Mannose Metabolism (SMP0412867)

Organism: Escherichia coli O111:H- str. 11128
Category: Metabolite Pathway / Metabolic
Propagated by homology from SMP0000842

Description
Escherichia coli can utilize D-mannose for its sole carbon and energy source. Alpha-D-mannose is introduced into the cytoplasm through a mannose PTS permease. A phosphotransferase system (PTS) takes up mannose producing D-mannose-6-phosphate which is then converted to D-fructose-6-phosphate via an isomerase. D-fructose-6-phosphate is an intermediate of glycolysis and can enter the pathways of metabolism. The first two enzymes in the pathway catalyze isomerizations that interconvert phosphorylated aldohexoses (β-D-glucose-6-phosphate, D-mannose-6-phosphate) and phosphorylated ketohexoses (D-fructose-6-phosphate). The reaction catalyzed by mannose-6-phosphate isomerase that produces D-mannose-6-phosphate is the first committed step in the biosynthesis of the activated mannose donor GDP-α-D-mannose. D-mannose-6-phosphate is then converted to GDP-D-mannose by the interaction of phosphomannomutase and mannose-1-phosphate guanylyltransferase. GDP-D-mannose produces GDP-L-fucose beginning with the dehydration to GDP-4-dehydro-6-deoxy-D-mannose. GDP-fucose is synthesized by a two step epimerase and reductase of GDP-4-dehydro-6-deoxy-D-mannose. L-fucose then enters the colanic acid building blocks biosynthesis pathway.

References
PMID 6397402, PMID 9097039, PMID 9278503, PMID 7815923, PMID 8759852, PMID 9097040, PMID 2457575, PMID 2411636, PMID 2960675, PMID 2951378